A KEGG organism pathway
Organism: Streptococcus mutans GS-5 (serotype c) (Prokaryotes > Bacteria > Bacilli > Streptococcus)
The steps and any description are KEGG's general ones. This genome's genes are matched to them by orthology.

Genes
  secY (SMUGS5_09030): preprotein translocase subunit SecY [K03076]
  secE (SMUGS5_08760): preprotein translocase subunit SecE [K03073]
  secG (SMUGS5_07235): preprotein translocase subunit SecG [K03075]
  yajC (SMUGS5_08080): preprotein translocase subunit YajC [K03210]
  SMUGS5_01375: hypothetical protein [K03217]
  SMUGS5_07810: OxaA-like protein precursor [K03217]
  SMUGS5_08260: preprotein translocase subunit SecA [K03070; EC 7.4.2.8]
  SMUGS5_04665: signal recognition particle protein [K03106; EC 3.6.5.4]
  SMUGS5_03265: cell division protein [K03110]
  SMUGS5_05280: signal peptidase I [K03100; EC 3.4.21.89]
  SMUGS5_08425: putative signal peptidase I [K03100; EC 3.4.21.89]
  SMUGS5_03785: lipoprotein signal peptidase [K03101; EC 3.4.23.36]

The pathway described above: Protein export - Streptococcus mutans GS-5 (serotype c)
KEGG pathway smut03060
Class: Genetic Information Processing > Folding, sorting and degradation
